One subsystem of AGORA2 Escherichia coli EC1737, a genome-scale metabolic model of Escherichia coli EC1737, version 2.01: 33 reactions and 57 genes.

- Glycitol + NADP+ <=> Aldose + H+ + NADPH in the cytosol. Alditol:NADP+ 1-oxidoreductase, encoded by WP_001186359.1.
- Glycitol + NAD+ <=> Aldose + H+ + NADH in the cytosol. Alditol:NAD+ 1-oxidoreductase, encoded by WP_001186359.1.
- NADP+ + D-glucitol <=> D-glucose + H+ + NADPH in the cytosol. alpha-D-Glucose:NADP+ 1-oxidoreductase, encoded by WP_001186359.1.
- D-glucose <=> D-Fructose in the cytosol. xylose isomerase (EC 5.3.1.5), encoded by (BD82_RS22625 or WP_001149589.1) or (BD82_RS25455 or WP_000789986.1).
- beta-D-Fructose 2-phosphate + H2O <=> D-Fructose + H+ + phosphate in the cytosol. D-Fructose 2-phosphate phosphatase, encoded by WP_001302045.1.
- ATP + D-Fructose => ADP + D-Fructose 6-phosphate + H+ in the cytosol. Hexokinase (D-Fructose:ATP) (EC 2.7.1.1, 2.7.1.4), no gene assigned.
- ADP + D-Fructose 6-phosphate <=> AMP + D-Fructose 1,6-bisphosphate + H+ in the cytosol. ADP:D-fructose-6-phosphate 1-phosphotransferase, encoded by BD82_RS24020 or WP_000621641.1 or WP_001300603.1.
- D-Mannitol 1-phosphate + NAD+ <=> D-Fructose 6-phosphate + H+ + NADH in the cytosol. mannitol-1-phosphate 5-dehydrogenase (EC 1.1.1.17), encoded by (WP_000645404.1 or BD82_RS22775 or WP_071525045.1) or (WP_000645404.1 or BD82_RS22775 or WP_071525045.1).
- D-Mannose 6-phosphate <=> D-Fructose 6-phosphate in the cytosol. Mannose-6-Phosphate Isomerase (EC 5.3.1.8), encoded by WP_001170657.1 or BD82_RS13925 or BD82_RS14020 or BD82_RS11310.
- NAD+ + D-Sorbitol 6-phosphate <=> D-Fructose 6-phosphate + H+ + NADH in the cytosol. sorbitol-6-phosphate dehydrogenase (EC 1.1.1.140), encoded by (BD82_RS17955 or BD82_RS25430 or WP_001195421.1) or (BD82_RS17955 or BD82_RS25430 or WP_001195421.1).
- ATP + D-Fructose => ADP + D-Fructose 1-phosphate + H+ in the cytosol. Ketohexokinase (EC 2.7.1.3), encoded by BD82_RS25180.
- D-Fructose 1-phosphate <=> Dihydroxyacetone phosphate + D-Glyceraldehyde in the cytosol. D-Fructose 1-Phosphate D-Glyceraldehyde-3-Phosphate-Lyase (EC 4.1.2.13), encoded by (BD82_RS19190 or BD82_RS30230) or WP_000440775.1.
- L-Fuculose 1-phosphate <=> Dihydroxyacetone phosphate + (S)-lactaldehyde in the cytosol. L-fuculose 1-phosphate aldolase (EC 4.1.2.17), encoded by BD82_RS18450 or BD82_RS20260.
- L-Rhamnulose 1-phosphate <=> Dihydroxyacetone phosphate + (S)-lactaldehyde in the cytosol. Rhamnulose-1-phosphate aldolase (EC 4.1.2.19), encoded by BD82_RS24775 or WP_001179721.1.
- ATP + D-Glyceraldehyde => ADP + Glyceraldehyde 3-phosphate + H+ in the cytosol. Triokinase (EC 2.7.1.28), encoded by WP_001301934.1 or WP_000706350.1 or BD82_RS02875.
- 2-(alpha-D-Mannosyl)-3-phosphoglycerate + H2O <=> H+ + 2(alpha-D-Mannosyl)-D-glycerate + phosphate in the cytosol. alpha-D-mannosyl-3-phosphoglycerate phosphohydrolase, encoded by WP_001303848.1.
- ATP + Erythritol <=> ADP + D-Erythritol 4-phosphate in the cytosol. ATP:erythritol 4-phosphotransferase, encoded by BD82_RS24905 or WP_000136788.1.
- beta-D-fructofuranose 2,6-bisphosphate(4-) + H2O => D-Fructose 6-phosphate + phosphate in the cytosol. Fructose-2, 6-Bisphosphate 2-Phosphatase (EC 3.1.3.46), encoded by BD82_RS02660.
- L-fucose <=> L-fuculose in the cytosol. L-fucose isomerase (EC 5.3.1.25), encoded by WP_001033899.1 or BD82_RS18460.
- ATP + L-fuculose => ADP + L-Fuculose 1-phosphate + H+ in the cytosol. L-fuculokinase (EC 2.7.1.51), encoded by BD82_RS18465 or WP_000808390.1.
- ATP + L-fucose => ADP + L-Fucose 1-phosphate + H+ in the cytosol. Fucokinase (EC 2.7.1.52), encoded by WP_000091263.1 or BD82_RS15120.
- ATP + D-Mannose => ADP + H+ + D-Mannose 6-phosphate in the cytosol. Hexokinase (D-Mannose:ATP) (EC 2.7.1.1, 2.7.1.7), no gene assigned.
- D-Mannose 1-phosphate <=> D-Mannose 6-phosphate in the cytosol. Phosphomannomutase (EC 5.4.2.8), encoded by BD82_RS13920.
- GDP + H+ + D-Mannose 1-phosphate => GDP-alpha-D-mannose(2-) + phosphate in the cytosol. Mannose-1-Phosphate Guanylyltransferase (GDP) (EC 2.7.7.22), encoded by (BD82_RS13925 or BD82_RS14020) or (BD82_RS14020 or BD82_RS13925).
- GDP-alpha-D-mannose(2-) => GDP-4-dehydro-6-deoxy-alpha-D-mannose(2-) + H2O in the cytosol. GDP-D-Mannose Dehydratase (EC 4.2.1.47), encoded by WP_000048190.1 or BD82_RS13940 or BD82_RS14040 or WP_000169624.1.
- GDP-4-dehydro-6-deoxy-alpha-D-mannose(2-) + H+ + NADPH => GDP-L-fucose(2-) + NADP+ in the cytosol. GDP-L-Fucose Synthase (EC 1.1.1.271), encoded by BD82_RS13935 or BD82_RS14035.
- H2O + mannotriose (beta-1,4) <=> D-Galactose + Melibiose in the cytosol. Alpha-galactosidase (EC 3.2.1.22), encoded by BD82_RS26045.
- H2O + D-Mannitol 1-phosphate => D-Mannitol + phosphate in the cytosol. mannitol 1 phosphatase, encoded by BD82_RS06015.
- L-Rhamnose <=> L-Rhamnulose in the cytosol. L-rhamnose isomerase (EC 5.3.1.14), encoded by (WP_001301857.1 or BD82_RS24780) or (BD82_RS24780 or WP_001301857.1).
- ATP + L-Rhamnulose => ADP + H+ + L-Rhamnulose 1-phosphate in the cytosol. rhamnulokinase (EC 2.7.1.5), encoded by WP_000144081.1 or BD82_RS24785.
- H2O + NAD+ + Salicylaldehyde <=> 2 H+ + NADH + Salicylic acid, o-Hydroxybenzoic acid in the cytosol. salicylaldehyde:NAD+ oxidoreductase, encoded by WP_000799956.1 or BD82_RS21720.
- NADPH + L-Sorbose 1-phosphate <=> NADP+ + D-Sorbitol 6-phosphate in the cytosol. L-sorbose 1-phosphate reductase (EC 1.1.1.-), encoded by WP_000858545.1 or BD82_RS25405.
- NADP+ + xylitol <=> H+ + NADPH + aldehydo-D-xylose in the cytosol. Xylitol:NADP+ oxidoreductase (EC 1.1.1.179), encoded by WP_001186359.1.

Genes: BD82_RS24020, WP_000621641.1, WP_001300603.1, WP_001186359.1, WP_001303848.1, WP_001302045.1, BD82_RS24905, WP_000136788.1, BD82_RS19190, BD82_RS30230, WP_000440775.1, BD82_RS02660, WP_001033899.1, BD82_RS18460, BD82_RS18465, WP_000808390.1, BD82_RS18450, BD82_RS20260, WP_000091263.1, BD82_RS15120, BD82_RS13935, BD82_RS14035, WP_000048190.1, BD82_RS13940, BD82_RS14040, WP_000169624.1, BD82_RS25180, WP_000645404.1, BD82_RS22775, WP_071525045.1, BD82_RS13925, BD82_RS14020, WP_001170657.1, BD82_RS11310, BD82_RS26045, BD82_RS06015, BD82_RS13920, WP_001301857.1, BD82_RS24780, WP_000144081.1, BD82_RS24785, BD82_RS24775, WP_001179721.1, BD82_RS17955, BD82_RS25430, WP_001195421.1, WP_000799956.1, BD82_RS21720, WP_000858545.1, BD82_RS25405, WP_001301934.1, WP_000706350.1, BD82_RS02875, BD82_RS22625, WP_001149589.1, BD82_RS25455, WP_000789986.1

Subsystem: Fructose and mannose metabolism